Organism: Homo sapiens

## Associated metabolites
PE(18:2(9Z,12Z)/15:0); PE(18:2(9Z,12Z)/16:0); PE(18:2(9Z,12Z)/16:1(9Z)); PE(18:2(9Z,12Z)/18:0); PE(18:2(9Z,12Z)/18:1(11Z)); PE(18:2(9Z,12Z)/18:1(9Z)); PE(18:2(9Z,12Z)/18:2(9Z,12Z)); PE(18:2(9Z,12Z)/18:3(6Z,9Z,12Z)); PE(18:2(9Z,12Z)/18:3(9Z,12Z,15Z)); PE(18:2(9Z,12Z)/18:4(6Z,9Z,12Z,15Z)); PE(18:2(9Z,12Z)/20:0); PE(18:2(9Z,12Z)/20:1(11Z)); PE(18:2(9Z,12Z)/20:2(11Z,14Z)); PE(18:2(9Z,12Z)/20:3(5Z,8Z,11Z)); PE(18:2(9Z,12Z)/20:3(8Z,11Z,14Z)); PE(18:2(9Z,12Z)/20:4(5Z,8Z,11Z,14Z)); PE(18:2(9Z,12Z)/20:4(8Z,11Z,14Z,17Z)); PE(18:2(9Z,12Z)/20:5(5Z,8Z,11Z,14Z,17Z)); PE(18:2(9Z,12Z)/22:0); PE(18:2(9Z,12Z)/22:1(13Z)); PE(18:2(9Z,12Z)/22:2(13Z,16Z)); PE(18:2(9Z,12Z)/22:4(7Z,10Z,13Z,16Z)); PE(18:2(9Z,12Z)/22:5(4Z,7Z,10Z,13Z,16Z)); PE(18:2(9Z,12Z)/22:5(7Z,10Z,13Z,16Z,19Z)); PE(18:2(9Z,12Z)/22:6(4Z,7Z,10Z,13Z,16Z,19Z)); PE(18:2(9Z,12Z)/24:0); PE(18:2(9Z,12Z)/24:1(15Z)); PE(18:2(9Z,12Z)/P-16:0); PE(18:2(9Z,12Z)/P-18:0); PE(18:2(9Z,12Z)/P-18:1(11Z)); PE(18:2(9Z,12Z)/P-18:1(9Z)); PE(18:3(6Z,9Z,12Z)/14:0); PE(18:3(6Z,9Z,12Z)/14:1(9Z)); PE(18:3(6Z,9Z,12Z)/15:0); PE(18:3(6Z,9Z,12Z)/16:0); PE(18:3(6Z,9Z,12Z)/16:1(9Z)); PE(18:3(6Z,9Z,12Z)/18:0); PE(18:3(6Z,9Z,12Z)/18:1(11Z)); PE(18:3(6Z,9Z,12Z)/18:1(9Z)); PE(18:3(6Z,9Z,12Z)/18:2(9Z,12Z)); PE(18:3(6Z,9Z,12Z)/18:3(6Z,9Z,12Z)); PE(18:3(6Z,9Z,12Z)/18:3(9Z,12Z,15Z)); PE(18:3(6Z,9Z,12Z)/18:4(6Z,9Z,12Z,15Z)); PE(18:3(6Z,9Z,12Z)/20:0); PE(18:3(6Z,9Z,12Z)/20:1(11Z)); PE(18:3(6Z,9Z,12Z)/20:2(11Z,14Z)); PE(18:3(6Z,9Z,12Z)/20:3(5Z,8Z,11Z)); PE(18:3(6Z,9Z,12Z)/20:3(8Z,11Z,14Z)); PE(18:3(6Z,9Z,12Z)/20:4(5Z,8Z,11Z,14Z)); PE(18:3(6Z,9Z,12Z)/20:4(8Z,11Z,14Z,17Z)); PE(18:3(6Z,9Z,12Z)/20:5(5Z,8Z,11Z,14Z,17Z)); PE(18:3(6Z,9Z,12Z)/22:0); PE(18:3(6Z,9Z,12Z)/22:1(13Z)); PE(18:3(6Z,9Z,12Z)/22:2(13Z,16Z)); PE(18:3(6Z,9Z,12Z)/22:4(7Z,10Z,13Z,16Z)); PE(18:3(6Z,9Z,12Z)/22:5(4Z,7Z,10Z,13Z,16Z)); PE(18:3(6Z,9Z,12Z)/22:5(7Z,10Z,13Z,16Z,19Z)); PE(18:3(6Z,9Z,12Z)/22:6(4Z,7Z,10Z,13Z,16Z,19Z)); PE(18:3(6Z,9Z,12Z)/24:0); PE(18:3(6Z,9Z,12Z)/24:1(15Z)); PE(18:3(6Z,9Z,12Z)/P-16:0); PE(18:3(6Z,9Z,12Z)/P-18:0); PE(18:3(6Z,9Z,12Z)/P-18:1(11Z)); PE(18:3(6Z,9Z,12Z)/P-18:1(9Z)); PE(18:3(9Z,12Z,15Z)/14:0); PE(18:3(9Z,12Z,15Z)/14:1(9Z)); PE(18:3(9Z,12Z,15Z)/15:0); PE(18:3(9Z,12Z,15Z)/16:0); PE(18:3(9Z,12Z,15Z)/16:1(9Z)); PE(18:3(9Z,12Z,15Z)/18:0); PE(18:3(9Z,12Z,15Z)/18:1(11Z)); PE(18:3(9Z,12Z,15Z)/18:1(9Z)); PE(18:3(9Z,12Z,15Z)/18:2(9Z,12Z)); PE(18:3(9Z,12Z,15Z)/18:3(6Z,9Z,12Z)); PE(18:3(9Z,12Z,15Z)/18:3(9Z,12Z,15Z)); PE(18:3(9Z,12Z,15Z)/18:4(6Z,9Z,12Z,15Z)); PE(18:3(9Z,12Z,15Z)/20:0); PE(18:3(9Z,12Z,15Z)/20:1(11Z)); PE(18:3(9Z,12Z,15Z)/20:2(11Z,14Z)); PE(18:3(9Z,12Z,15Z)/20:3(5Z,8Z,11Z)); PE(18:3(9Z,12Z,15Z)/20:3(8Z,11Z,14Z)); PE(18:3(9Z,12Z,15Z)/20:4(5Z,8Z,11Z,14Z)); PE(18:3(9Z,12Z,15Z)/20:4(8Z,11Z,14Z,17Z)); PE(18:3(9Z,12Z,15Z)/20:5(5Z,8Z,11Z,14Z,17Z)); PE(18:3(9Z,12Z,15Z)/22:0); PE(18:3(9Z,12Z,15Z)/22:1(13Z)); PE(18:3(9Z,12Z,15Z)/22:2(13Z,16Z)); PE(18:3(9Z,12Z,15Z)/22:4(7Z,10Z,13Z,16Z)); PE(18:3(9Z,12Z,15Z)/22:5(4Z,7Z,10Z,13Z,16Z)); PE(18:3(9Z,12Z,15Z)/22:5(7Z,10Z,13Z,16Z,19Z)); PE(18:3(9Z,12Z,15Z)/22:6(4Z,7Z,10Z,13Z,16Z,19Z)); PE(18:3(9Z,12Z,15Z)/24:0); PE(18:3(9Z,12Z,15Z)/24:1(15Z)); PE(18:3(9Z,12Z,15Z)/P-16:0); PE(18:3(9Z,12Z,15Z)/P-18:0); PE(18:3(9Z,12Z,15Z)/P-18:1(11Z)); PE(18:3(9Z,12Z,15Z)/P-18:1(9Z)); PE(18:4(6Z,9Z,12Z,15Z)/14:0); PE(18:4(6Z,9Z,12Z,15Z)/14:1(9Z)); PE(18:4(6Z,9Z,12Z,15Z)/15:0); PE(18:4(6Z,9Z,12Z,15Z)/16:0); PE(18:4(6Z,9Z,12Z,15Z)/16:1(9Z)); PE(18:4(6Z,9Z,12Z,15Z)/18:0); PE(18:4(6Z,9Z,12Z,15Z)/18:1(11Z)); PE(18:4(6Z,9Z,12Z,15Z)/18:1(9Z)); PE(18:4(6Z,9Z,12Z,15Z)/18:2(9Z,12Z)); PE(18:4(6Z,9Z,12Z,15Z)/18:3(6Z,9Z,12Z)); PE(18:4(6Z,9Z,12Z,15Z)/18:3(9Z,12Z,15Z)); PE(18:4(6Z,9Z,12Z,15Z)/18:4(6Z,9Z,12Z,15Z)); PE(18:4(6Z,9Z,12Z,15Z)/20:0); PE(18:4(6Z,9Z,12Z,15Z)/20:1(11Z)); PE(18:4(6Z,9Z,12Z,15Z)/20:2(11Z,14Z)); PE(18:4(6Z,9Z,12Z,15Z)/20:3(5Z,8Z,11Z)); PE(18:4(6Z,9Z,12Z,15Z)/20:3(8Z,11Z,14Z)); PE(18:4(6Z,9Z,12Z,15Z)/20:4(5Z,8Z,11Z,14Z)); PE(18:4(6Z,9Z,12Z,15Z)/20:4(8Z,11Z,14Z,17Z)); PE(18:4(6Z,9Z,12Z,15Z)/20:5(5Z,8Z,11Z,14Z,17Z)); PE(18:4(6Z,9Z,12Z,15Z)/22:0); PE(18:4(6Z,9Z,12Z,15Z)/22:1(13Z)); PE(18:4(6Z,9Z,12Z,15Z)/22:2(13Z,16Z)); PE(18:4(6Z,9Z,12Z,15Z)/22:4(7Z,10Z,13Z,16Z)); PE(18:4(6Z,9Z,12Z,15Z)/22:5(4Z,7Z,10Z,13Z,16Z)); PE(18:4(6Z,9Z,12Z,15Z)/22:5(7Z,10Z,13Z,16Z,19Z)); PE(18:4(6Z,9Z,12Z,15Z)/22:6(4Z,7Z,10Z,13Z,16Z,19Z)); PE(18:4(6Z,9Z,12Z,15Z)/24:0); PE(18:4(6Z,9Z,12Z,15Z)/24:1(15Z)); PE(18:4(6Z,9Z,12Z,15Z)/P-16:0); PE(18:4(6Z,9Z,12Z,15Z)/P-18:0); PE(18:4(6Z,9Z,12Z,15Z)/P-18:1(11Z)); PE(18:4(6Z,9Z,12Z,15Z)/P-18:1(9Z)); PE(20:0/14:0); PE(20:0/14:1(9Z)); PE(20:0/15:0); PE(20:0/16:0); PE(20:0/16:1(9Z)); PE(20:0/18:0); PE(20:0/18:1(11Z)); PE(20:0/18:1(9Z)); PE(20:0/18:2(9Z,12Z)); PE(20:0/18:3(6Z,9Z,12Z)); PE(20:0/18:3(9Z,12Z,15Z)); PE(20:0/18:4(6Z,9Z,12Z,15Z)); PE(20:0/20:0); PE(20:0/20:1(11Z)); PE(20:0/20:2(11Z,14Z)); PE(20:0/20:3(5Z,8Z,11Z)); PE(20:0/20:3(8Z,11Z,14Z)); PE(20:0/20:4(5Z,8Z,11Z,14Z)); PE(20:0/20:4(8Z,11Z,14Z,17Z)); PE(20:0/20:5(5Z,8Z,11Z,14Z,17Z)); PE(20:0/22:0); PE(20:0/22:1(13Z)); PE(20:0/22:2(13Z,16Z)); PE(20:0/22:4(7Z,10Z,13Z,16Z)); PE(20:0/22:5(4Z,7Z,10Z,13Z,16Z)); PE(20:0/22:5(7Z,10Z,13Z,16Z,19Z)); PE(20:0/22:6(4Z,7Z,10Z,13Z,16Z,19Z)); PE(20:0/24:0); PE(20:0/24:1(15Z)); PE(20:0/P-16:0); PE(20:0/P-18:0); PE(20:0/P-18:1(11Z)); PE(20:0/P-18:1(9Z)); PE(20:1(11Z)/14:0); PE(20:1(11Z)/14:1(9Z)); PE(20:1(11Z)/15:0); PE(20:1(11Z)/16:0); PE(20:1(11Z)/16:1(9Z)); PE(20:1(11Z)/18:0); PE(20:1(11Z)/18:1(11Z)); PE(20:1(11Z)/18:1(9Z)); PE(20:1(11Z)/18:2(9Z,12Z)); PE(20:1(11Z)/18:3(6Z,9Z,12Z)); PE(20:1(11Z)/18:3(9Z,12Z,15Z)); PE(20:1(11Z)/18:4(6Z,9Z,12Z,15Z)); PE(20:1(11Z)/20:0); PE(20:1(11Z)/20:1(11Z)); PE(20:1(11Z)/20:2(11Z,14Z)); PE(20:1(11Z)/20:3(5Z,8Z,11Z)); PE(20:1(11Z)/20:3(8Z,11Z,14Z)); PE(20:1(11Z)/20:4(5Z,8Z,11Z,14Z)); PE(20:1(11Z)/20:4(8Z,11Z,14Z,17Z)); PE(20:1(11Z)/20:5(5Z,8Z,11Z,14Z,17Z)); PE(20:1(11Z)/22:0); PE(20:1(11Z)/22:1(13Z)); PE(20:1(11Z)/22:2(13Z,16Z)); PE(20:1(11Z)/22:4(7Z,10Z,13Z,16Z)); PE(20:1(11Z)/22:5(4Z,7Z,10Z,13Z,16Z)); PE(20:1(11Z)/22:5(7Z,10Z,13Z,16Z,19Z)); PE(20:1(11Z)/22:6(4Z,7Z,10Z,13Z,16Z,19Z)); PE(20:1(11Z)/24:0); PE(20:1(11Z)/24:1(15Z)); PE(20:1(11Z)/P-16:0); PE(20:1(11Z)/P-18:0); PE(20:1(11Z)/P-18:1(11Z)); PE(20:1(11Z)/P-18:1(9Z)); PE(20:2(11Z,14Z)/14:0); PE(20:2(11Z,14Z)/14:1(9Z)); PE(20:2(11Z,14Z)/15:0); PE(20:2(11Z,14Z)/16:0); PE(20:2(11Z,14Z)/16:1(9Z)); PE(20:2(11Z,14Z)/18:0); PE(20:2(11Z,14Z)/18:1(11Z)); PE(20:2(11Z,14Z)/18:1(9Z)); PE(20:2(11Z,14Z)/18:2(9Z,12Z)); PE(20:2(11Z,14Z)/18:3(6Z,9Z,12Z)); PE(20:2(11Z,14Z)/18:3(9Z,12Z,15Z)); PE(20:2(11Z,14Z)/18:4(6Z,9Z,12Z,15Z)); PE(20:2(11Z,14Z)/20:0); PE(20:2(11Z,14Z)/20:1(11Z)); PE(20:2(11Z,14Z)/20:2(11Z,14Z)); PE(20:2(11Z,14Z)/20:3(5Z,8Z,11Z)); PE(20:2(11Z,14Z)/20:3(8Z,11Z,14Z)); PE(20:2(11Z,14Z)/20:4(5Z,8Z,11Z,14Z)); PE(20:2(11Z,14Z)/20:4(8Z,11Z,14Z,17Z)); PE(20:2(11Z,14Z)/20:5(5Z,8Z,11Z,14Z,17Z)); PE(20:2(11Z,14Z)/22:0); PE(20:2(11Z,14Z)/22:1(13Z)); PE(20:2(11Z,14Z)/22:2(13Z,16Z)); PE(20:2(11Z,14Z)/22:4(7Z,10Z,13Z,16Z)); PE(20:2(11Z,14Z)/22:5(4Z,7Z,10Z,13Z,16Z)); PE(20:2(11Z,14Z)/22:5(7Z,10Z,13Z,16Z,19Z)); PE(20:2(11Z,14Z)/22:6(4Z,7Z,10Z,13Z,16Z,19Z)); PE(20:2(11Z,14Z)/24:0); PE(20:2(11Z,14Z)/24:1(15Z)); PE(20:2(11Z,14Z)/P-16:0); PE(20:2(11Z,14Z)/P-18:0); PE(20:2(11Z,14Z)/P-18:1(11Z)); PE(20:2(11Z,14Z)/P-18:1(9Z)); PE(20:3(5Z,8Z,11Z)/14:0); PE(20:3(5Z,8Z,11Z)/14:1(9Z)); PE(20:3(5Z,8Z,11Z)/15:0); PE(20:3(5Z,8Z,11Z)/16:0); PE(20:3(5Z,8Z,11Z)/16:1(9Z)); PE(20:3(5Z,8Z,11Z)/18:0); PE(20:3(5Z,8Z,11Z)/18:1(11Z)); PE(20:3(5Z,8Z,11Z)/18:1(9Z)); PE(20:3(5Z,8Z,11Z)/18:2(9Z,12Z)); PE(20:3(5Z,8Z,11Z)/18:3(6Z,9Z,12Z)); PE(20:3(5Z,8Z,11Z)/18:3(9Z,12Z,15Z)); PE(20:3(5Z,8Z,11Z)/18:4(6Z,9Z,12Z,15Z)); PE(20:3(5Z,8Z,11Z)/20:0); PE(20:3(5Z,8Z,11Z)/20:1(11Z)); PE(20:3(5Z,8Z,11Z)/20:2(11Z,14Z)); PE(20:3(5Z,8Z,11Z)/20:3(5Z,8Z,11Z)); PE(20:3(5Z,8Z,11Z)/20:3(8Z,11Z,14Z)); PE(20:3(5Z,8Z,11Z)/20:4(5Z,8Z,11Z,14Z)); PE(20:3(5Z,8Z,11Z)/20:4(8Z,11Z,14Z,17Z)); PE(20:3(5Z,8Z,11Z)/20:5(5Z,8Z,11Z,14Z,17Z)); PE(20:3(5Z,8Z,11Z)/22:0); PE(20:3(5Z,8Z,11Z)/22:1(13Z)); PE(20:3(5Z,8Z,11Z)/22:2(13Z,16Z)); PE(20:3(5Z,8Z,11Z)/22:4(7Z,10Z,13Z,16Z)); PE(20:3(5Z,8Z,11Z)/22:5(4Z,7Z,10Z,13Z,16Z)); PE(20:3(5Z,8Z,11Z)/22:5(7Z,10Z,13Z,16Z,19Z)); PE(20:3(5Z,8Z,11Z)/22:6(4Z,7Z,10Z,13Z,16Z,19Z)); PE(20:3(5Z,8Z,11Z)/24:0); PE(20:3(5Z,8Z,11Z)/24:1(15Z)); PE(20:3(5Z,8Z,11Z)/P-16:0); PE(20:3(5Z,8Z,11Z)/P-18:0); PE(20:3(5Z,8Z,11Z)/P-18:1(11Z)); PE(20:3(5Z,8Z,11Z)/P-18:1(9Z)); PE(20:3(8Z,11Z,14Z)/14:0); PE(20:3(8Z,11Z,14Z)/14:1(9Z)); PE(20:3(8Z,11Z,14Z)/15:0); PE(20:3(8Z,11Z,14Z)/16:0); PE(20:3(8Z,11Z,14Z)/16:1(9Z)); PE(20:3(8Z,11Z,14Z)/18:0); PE(20:3(8Z,11Z,14Z)/18:1(11Z)); PE(20:3(8Z,11Z,14Z)/18:1(9Z)); PE(20:3(8Z,11Z,14Z)/18:2(9Z,12Z)); PE(20:3(8Z,11Z,14Z)/18:3(6Z,9Z,12Z)); PE(20:3(8Z,11Z,14Z)/18:3(9Z,12Z,15Z)); PE(20:3(8Z,11Z,14Z)/18:4(6Z,9Z,12Z,15Z)); PE(20:3(8Z,11Z,14Z)/20:0); PE(20:3(8Z,11Z,14Z)/20:1(11Z)); PE(20:3(8Z,11Z,14Z)/20:2(11Z,14Z)); PE(20:3(8Z,11Z,14Z)/20:3(5Z,8Z,11Z)); PE(20:3(8Z,11Z,14Z)/20:3(8Z,11Z,14Z)); PE(20:3(8Z,11Z,14Z)/20:4(5Z,8Z,11Z,14Z)); PE(20:3(8Z,11Z,14Z)/20:4(8Z,11Z,14Z,17Z)); PE(20:3(8Z,11Z,14Z)/20:5(5Z,8Z,11Z,14Z,17Z)); PE(20:3(8Z,11Z,14Z)/22:0); PE(20:3(8Z,11Z,14Z)/22:1(13Z)); PE(20:3(8Z,11Z,14Z)/22:2(13Z,16Z)); PE(20:3(8Z,11Z,14Z)/22:4(7Z,10Z,13Z,16Z)); PE(20:3(8Z,11Z,14Z)/22:5(4Z,7Z,10Z,13Z,16Z)); PE(20:3(8Z,11Z,14Z)/22:5(7Z,10Z,13Z,16Z,19Z)); PE(20:3(8Z,11Z,14Z)/22:6(4Z,7Z,10Z,13Z,16Z,19Z)); PE(20:3(8Z,11Z,14Z)/24:0); PE(20:3(8Z,11Z,14Z)/24:1(15Z)); PE(20:3(8Z,11Z,14Z)/P-16:0); PE(20:3(8Z,11Z,14Z)/P-18:0); PE(20:3(8Z,11Z,14Z)/P-18:1(11Z)); PE(20:3(8Z,11Z,14Z)/P-18:1(9Z)); PE(20:4(5Z,8Z,11Z,14Z)/14:0); PE(20:4(5Z,8Z,11Z,14Z)/14:1(9Z)); PE(20:4(5Z,8Z,11Z,14Z)/15:0); PE(20:4(5Z,8Z,11Z,14Z)/16:0); PE(20:4(5Z,8Z,11Z,14Z)/16:1(9Z)); PE(20:4(5Z,8Z,11Z,14Z)/18:0); PE(20:4(5Z,8Z,11Z,14Z)/18:1(11Z)); PE(20:4(5Z,8Z,11Z,14Z)/18:1(9Z)); PE(20:4(5Z,8Z,11Z,14Z)/18:2(9Z,12Z)); PE(20:4(5Z,8Z,11Z,14Z)/18:3(6Z,9Z,12Z)); PE(20:4(5Z,8Z,11Z,14Z)/18:3(9Z,12Z,15Z)); PE(20:4(5Z,8Z,11Z,14Z)/18:4(6Z,9Z,12Z,15Z)); PE(20:4(5Z,8Z,11Z,14Z)/20:0); PE(20:4(5Z,8Z,11Z,14Z)/20:1(11Z)); PE(20:4(5Z,8Z,11Z,14Z)/20:2(11Z,14Z)); PE(20:4(5Z,8Z,11Z,14Z)/20:3(5Z,8Z,11Z)); PE(20:4(5Z,8Z,11Z,14Z)/20:3(8Z,11Z,14Z)); PE(20:4(5Z,8Z,11Z,14Z)/20:4(5Z,8Z,11Z,14Z)); PE(20:4(5Z,8Z,11Z,14Z)/20:4(8Z,11Z,14Z,17Z)); PE(20:4(5Z,8Z,11Z,14Z)/20:5(5Z,8Z,11Z,14Z,17Z)); PE(20:4(5Z,8Z,11Z,14Z)/22:0); PE(20:4(5Z,8Z,11Z,14Z)/22:1(13Z)); PE(20:4(5Z,8Z,11Z,14Z)/22:2(13Z,16Z)); PE(20:4(5Z,8Z,11Z,14Z)/22:4(7Z,10Z,13Z,16Z)); PE(20:4(5Z,8Z,11Z,14Z)/22:5(4Z,7Z,10Z,13Z,16Z)); PE(20:4(5Z,8Z,11Z,14Z)/22:5(7Z,10Z,13Z,16Z,19Z)); PE(20:4(5Z,8Z,11Z,14Z)/22:6(4Z,7Z,10Z,13Z,16Z,19Z)); PE(20:4(5Z,8Z,11Z,14Z)/24:0); PE(20:4(5Z,8Z,11Z,14Z)/24:1(15Z)); PE(20:4(5Z,8Z,11Z,14Z)/P-16:0); PE(20:4(5Z,8Z,11Z,14Z)/P-18:0); PE(20:4(5Z,8Z,11Z,14Z)/P-18:1(11Z)); PE(20:4(5Z,8Z,11Z,14Z)/P-18:1(9Z)); PE(20:4(8Z,11Z,14Z,17Z)/14:0); PE(20:4(8Z,11Z,14Z,17Z)/14:1(9Z)); PE(20:4(8Z,11Z,14Z,17Z)/15:0); PE(20:4(8Z,11Z,14Z,17Z)/16:0); PE(20:4(8Z,11Z,14Z,17Z)/16:1(9Z)); PE(20:4(8Z,11Z,14Z,17Z)/18:0); PE(20:4(8Z,11Z,14Z,17Z)/18:1(11Z)); PE(20:4(8Z,11Z,14Z,17Z)/18:1(9Z)); PE(20:4(8Z,11Z,14Z,17Z)/18:2(9Z,12Z)); PE(20:4(8Z,11Z,14Z,17Z)/18:3(6Z,9Z,12Z)); PE(20:4(8Z,11Z,14Z,17Z)/18:3(9Z,12Z,15Z)); PE(20:4(8Z,11Z,14Z,17Z)/18:4(6Z,9Z,12Z,15Z)); PE(20:4(8Z,11Z,14Z,17Z)/20:0); PE(20:4(8Z,11Z,14Z,17Z)/20:1(11Z)); PE(20:4(8Z,11Z,14Z,17Z)/20:2(11Z,14Z)); PE(20:4(8Z,11Z,14Z,17Z)/20:3(5Z,8Z,11Z)); PE(20:4(8Z,11Z,14Z,17Z)/20:3(8Z,11Z,14Z)); PE(20:4(8Z,11Z,14Z,17Z)/20:4(5Z,8Z,11Z,14Z)); PE(20:4(8Z,11Z,14Z,17Z)/20:4(8Z,11Z,14Z,17Z)); PE(20:4(8Z,11Z,14Z,17Z)/20:5(5Z,8Z,11Z,14Z,17Z)); PE(20:4(8Z,11Z,14Z,17Z)/22:0); PE(20:4(8Z,11Z,14Z,17Z)/22:1(13Z)); PE(20:4(8Z,11Z,14Z,17Z)/22:2(13Z,16Z)); PE(20:4(8Z,11Z,14Z,17Z)/22:4(7Z,10Z,13Z,16Z)); PE(20:4(8Z,11Z,14Z,17Z)/22:5(4Z,7Z,10Z,13Z,16Z)); PE(20:4(8Z,11Z,14Z,17Z)/22:5(7Z,10Z,13Z,16Z,19Z)); PE(20:4(8Z,11Z,14Z,17Z)/22:6(4Z,7Z,10Z,13Z,16Z,19Z)); PE(20:4(8Z,11Z,14Z,17Z)/24:0); PE(20:4(8Z,11Z,14Z,17Z)/24:1(15Z)); PE(20:4(8Z,11Z,14Z,17Z)/P-16:0); PE(20:4(8Z,11Z,14Z,17Z)/P-18:0); PE(20:4(8Z,11Z,14Z,17Z)/P-18:1(11Z)); PE(20:4(8Z,11Z,14Z,17Z)/P-18:1(9Z)); PE(20:5(5Z,8Z,11Z,14Z,17Z)/14:0); PE(20:5(5Z,8Z,11Z,14Z,17Z)/14:1(9Z)); PE(20:5(5Z,8Z,11Z,14Z,17Z)/15:0); PE(20:5(5Z,8Z,11Z,14Z,17Z)/16:0); PE(20:5(5Z,8Z,11Z,14Z,17Z)/16:1(9Z)); PE(20:5(5Z,8Z,11Z,14Z,17Z)/18:0); PE(20:5(5Z,8Z,11Z,14Z,17Z)/18:1(11Z)); PE(20:5(5Z,8Z,11Z,14Z,17Z)/18:1(9Z)); PE(20:5(5Z,8Z,11Z,14Z,17Z)/18:2(9Z,12Z)); PE(20:5(5Z,8Z,11Z,14Z,17Z)/18:3(6Z,9Z,12Z)); PE(20:5(5Z,8Z,11Z,14Z,17Z)/18:3(9Z,12Z,15Z)); PE(20:5(5Z,8Z,11Z,14Z,17Z)/18:4(6Z,9Z,12Z,15Z)); PE(20:5(5Z,8Z,11Z,14Z,17Z)/20:0); PE(20:5(5Z,8Z,11Z,14Z,17Z)/20:1(11Z)); PE(20:5(5Z,8Z,11Z,14Z,17Z)/20:2(11Z,14Z)); PE(20:5(5Z,8Z,11Z,14Z,17Z)/20:3(5Z,8Z,11Z)); PE(20:5(5Z,8Z,11Z,14Z,17Z)/20:3(8Z,11Z,14Z)); PE(20:5(5Z,8Z,11Z,14Z,17Z)/20:4(5Z,8Z,11Z,14Z)); PE(20:5(5Z,8Z,11Z,14Z,17Z)/20:4(8Z,11Z,14Z,17Z)); PE(20:5(5Z,8Z,11Z,14Z,17Z)/20:5(5Z,8Z,11Z,14Z,17Z)); PE(20:5(5Z,8Z,11Z,14Z,17Z)/22:0); PE(20:5(5Z,8Z,11Z,14Z,17Z)/22:1(13Z)); PE(20:5(5Z,8Z,11Z,14Z,17Z)/22:2(13Z,16Z)); PE(20:5(5Z,8Z,11Z,14Z,17Z)/22:4(7Z,10Z,13Z,16Z)); PE(20:5(5Z,8Z,11Z,14Z,17Z)/22:5(4Z,7Z,10Z,13Z,16Z)); PE(20:5(5Z,8Z,11Z,14Z,17Z)/22:5(7Z,10Z,13Z,16Z,19Z)); PE(20:5(5Z,8Z,11Z,14Z,17Z)/22:6(4Z,7Z,10Z,13Z,16Z,19Z)); PE(20:5(5Z,8Z,11Z,14Z,17Z)/24:0); PE(20:5(5Z,8Z,11Z,14Z,17Z)/24:1(15Z)); PE(20:5(5Z,8Z,11Z,14Z,17Z)/P-16:0); PE(20:5(5Z,8Z,11Z,14Z,17Z)/P-18:0); PE(20:5(5Z,8Z,11Z,14Z,17Z)/P-18:1(11Z)); PE(20:5(5Z,8Z,11Z,14Z,17Z)/P-18:1(9Z)); PE(22:0/14:0); PE(22:0/14:1(9Z)); PE(22:0/15:0); PE(22:0/16:0); PE(22:0/16:1(9Z)); PE(22:0/18:0); PE(22:0/18:1(11Z)); PE(22:0/18:1(9Z)); PE(22:0/18:2(9Z,12Z)); PE(22:0/18:3(6Z,9Z,12Z)); PE(22:0/18:3(9Z,12Z,15Z)); PE(22:0/18:4(6Z,9Z,12Z,15Z)); PE(22:0/20:0); PE(22:0/20:1(11Z)); PE(22:0/20:2(11Z,14Z)); PE(22:0/20:3(5Z,8Z,11Z)); PE(22:0/20:3(8Z,11Z,14Z)); PE(22:0/20:4(5Z,8Z,11Z,14Z)); PE(22:0/20:4(8Z,11Z,14Z,17Z)); PE(22:0/20:5(5Z,8Z,11Z,14Z,17Z)); PE(22:0/22:0); PE(22:0/22:1(13Z)); PE(22:0/22:2(13Z,16Z)); PE(22:0/22:4(7Z,10Z,13Z,16Z)); PE(22:0/22:5(4Z,7Z,10Z,13Z,16Z)); PE(22:0/22:5(7Z,10Z,13Z,16Z,19Z)); PE(22:0/22:6(4Z,7Z,10Z,13Z,16Z,19Z)); PE(22:0/24:0); PE(22:0/24:1(15Z)); PE(22:0/P-16:0); PE(22:0/P-18:0); PE(22:0/P-18:1(11Z)); PE(22:0/P-18:1(9Z)); PE(22:1(13Z)/14:0); PE(22:1(13Z)/14:1(9Z)); PE(22:1(13Z)/15:0); PE(22:1(13Z)/16:0); PE(22:1(13Z)/16:1(9Z)); PE(22:1(13Z)/18:0); PE(22:1(13Z)/18:1(11Z)); PE(22:1(13Z)/18:1(9Z)); PE(22:1(13Z)/18:2(9Z,12Z)); PE(22:1(13Z)/18:3(6Z,9Z,12Z)); PE(22:1(13Z)/18:3(9Z,12Z,15Z)); PE(22:1(13Z)/18:4(6Z,9Z,12Z,15Z)); PE(22:1(13Z)/20:0); PE(22:1(13Z)/20:1(11Z)); PE(22:1(13Z)/20:2(11Z,14Z)); PE(22:1(13Z)/20:3(5Z,8Z,11Z)); PE(22:1(13Z)/20:3(8Z,11Z,14Z)); PE(22:1(13Z)/20:4(5Z,8Z,11Z,14Z)); PE(22:1(13Z)/20:4(8Z,11Z,14Z,17Z)); PE(22:1(13Z)/20:5(5Z,8Z,11Z,14Z,17Z)); PE(22:1(13Z)/22:0); PE(22:1(13Z)/22:1(13Z)); PE(22:1(13Z)/22:2(13Z,16Z)); PE(22:1(13Z)/22:4(7Z,10Z,13Z,16Z)); PE(22:1(13Z)/22:5(4Z,7Z,10Z,13Z,16Z)); PE(22:1(13Z)/22:5(7Z,10Z,13Z,16Z,19Z)); PE(22:1(13Z)/22:6(4Z,7Z,10Z,13Z,16Z,19Z)); PE(22:1(13Z)/24:0); PE(22:1(13Z)/24:1(15Z)); PE(22:1(13Z)/P-16:0); PE(22:1(13Z)/P-18:0); PE(22:1(13Z)/P-18:1(11Z)); PE(22:1(13Z)/P-18:1(9Z)); PE(22:2(13Z,16Z)/14:0); PE(22:2(13Z,16Z)/14:1(9Z)); PE(22:2(13Z,16Z)/15:0); PE(22:2(13Z,16Z)/16:0); PE(22:2(13Z,16Z)/16:1(9Z)); PE(22:2(13Z,16Z)/18:0); PE(22:2(13Z,16Z)/18:1(11Z)); PE(22:2(13Z,16Z)/18:1(9Z)); PE(22:2(13Z,16Z)/18:2(9Z,12Z)); PE(22:2(13Z,16Z)/18:3(6Z,9Z,12Z)); PE(22:2(13Z,16Z)/18:3(9Z,12Z,15Z)); PE(22:2(13Z,16Z)/18:4(6Z,9Z,12Z,15Z)); PE(22:2(13Z,16Z)/20:0); PE(22:2(13Z,16Z)/20:1(11Z)); PE(22:2(13Z,16Z)/20:2(11Z,14Z)); PE(22:2(13Z,16Z)/20:3(5Z,8Z,11Z)); PE(22:2(13Z,16Z)/20:3(8Z,11Z,14Z)); PE(22:2(13Z,16Z)/20:4(5Z,8Z,11Z,14Z)); PE(22:2(13Z,16Z)/20:4(8Z,11Z,14Z,17Z)); PE(22:2(13Z,16Z)/20:5(5Z,8Z,11Z,14Z,17Z)); PE(22:2(13Z,16Z)/22:0); PE(22:2(13Z,16Z)/22:1(13Z)); PE(22:2(13Z,16Z)/22:2(13Z,16Z)); PE(22:2(13Z,16Z)/22:4(7Z,10Z,13Z,16Z)); PE(22:2(13Z,16Z)/22:5(4Z,7Z,10Z,13Z,16Z)); PE(22:2(13Z,16Z)/22:5(7Z,10Z,13Z,16Z,19Z)); PE(22:2(13Z,16Z)/22:6(4Z,7Z,10Z,13Z,16Z,19Z)); PE(22:2(13Z,16Z)/24:0); PE(22:2(13Z,16Z)/24:1(15Z)); PE(22:2(13Z,16Z)/P-16:0); PE(22:2(13Z,16Z)/P-18:0); PE(22:2(13Z,16Z)/P-18:1(11Z)); PE(22:2(13Z,16Z)/P-18:1(9Z)); PE(22:4(7Z,10Z,13Z,16Z)/14:0); PE(22:4(7Z,10Z,13Z,16Z)/14:1(9Z)); PE(22:4(7Z,10Z,13Z,16Z)/15:0); PE(22:4(7Z,10Z,13Z,16Z)/16:0); PE(22:4(7Z,10Z,13Z,16Z)/16:1(9Z)); PE(22:4(7Z,10Z,13Z,16Z)/18:0); PE(22:4(7Z,10Z,13Z,16Z)/18:1(11Z)); PE(22:4(7Z,10Z,13Z,16Z)/18:1(9Z)); PE(22:4(7Z,10Z,13Z,16Z)/18:2(9Z,12Z)); PE(22:4(7Z,10Z,13Z,16Z)/18:3(6Z,9Z,12Z)); PE(22:4(7Z,10Z,13Z,16Z)/18:3(9Z,12Z,15Z)); PE(22:4(7Z,10Z,13Z,16Z)/18:4(6Z,9Z,12Z,15Z)); PE(22:4(7Z,10Z,13Z,16Z)/20:0); PE(22:4(7Z,10Z,13Z,16Z)/20:1(11Z)); PE(22:4(7Z,10Z,13Z,16Z)/20:2(11Z,14Z)); PE(22:4(7Z,10Z,13Z,16Z)/20:3(5Z,8Z,11Z)); PE(22:4(7Z,10Z,13Z,16Z)/20:4(5Z,8Z,11Z,14Z)); PE(22:4(7Z,10Z,13Z,16Z)/20:4(8Z,11Z,14Z,17Z)); PE(22:4(7Z,10Z,13Z,16Z)/20:5(5Z,8Z,11Z,14Z,17Z)); PE(22:4(7Z,10Z,13Z,16Z)/22:0); PE(22:4(7Z,10Z,13Z,16Z)/22:1(13Z)); PE(22:4(7Z,10Z,13Z,16Z)/22:2(13Z,16Z)); PE(22:4(7Z,10Z,13Z,16Z)/22:4(7Z,10Z,13Z,16Z)); PE(22:4(7Z,10Z,13Z,16Z)/22:5(4Z,7Z,10Z,13Z,16Z)); PE(22:4(7Z,10Z,13Z,16Z)/22:5(7Z,10Z,13Z,16Z,19Z)); PE(22:4(7Z,10Z,13Z,16Z)/22:6(4Z,7Z,10Z,13Z,16Z,19Z)); PE(22:4(7Z,10Z,13Z,16Z)/24:0); PE(22:4(7Z,10Z,13Z,16Z)/24:1(15Z)); PE(22:4(7Z,10Z,13Z,16Z)/20:3(8Z,11Z,14Z)); PE(22:4(7Z,10Z,13Z,16Z)/P-16:0); PE(22:4(7Z,10Z,13Z,16Z)/P-18:0); PE(22:4(7Z,10Z,13Z,16Z)/P-18:1(11Z)); PE(22:4(7Z,10Z,13Z,16Z)/P-18:1(9Z)); PE(22:5(4Z,7Z,10Z,13Z,16Z)/14:0); PE(22:5(4Z,7Z,10Z,13Z,16Z)/14:1(9Z)); PE(22:5(4Z,7Z,10Z,13Z,16Z)/15:0); PE(22:5(4Z,7Z,10Z,13Z,16Z)/16:0); PE(22:5(4Z,7Z,10Z,13Z,16Z)/16:1(9Z)); PE(22:5(4Z,7Z,10Z,13Z,16Z)/18:0); PE(22:5(4Z,7Z,10Z,13Z,16Z)/18:1(11Z)); PE(22:5(4Z,7Z,10Z,13Z,16Z)/18:1(9Z)); PE(22:5(4Z,7Z,10Z,13Z,16Z)/18:2(9Z,12Z)); PE(22:5(4Z,7Z,10Z,13Z,16Z)/18:3(6Z,9Z,12Z)); PE(22:5(4Z,7Z,10Z,13Z,16Z)/18:3(9Z,12Z,15Z)); PE(22:5(4Z,7Z,10Z,13Z,16Z)/18:4(6Z,9Z,12Z,15Z)); PE(22:5(4Z,7Z,10Z,13Z,16Z)/20:0); PE(22:5(4Z,7Z,10Z,13Z,16Z)/20:1(11Z)); PE(22:5(4Z,7Z,10Z,13Z,16Z)/20:2(11Z,14Z)); PE(22:5(4Z,7Z,10Z,13Z,16Z)/20:3(5Z,8Z,11Z)); PE(22:5(4Z,7Z,10Z,13Z,16Z)/20:3(8Z,11Z,14Z)); PE(22:5(4Z,7Z,10Z,13Z,16Z)/20:4(5Z,8Z,11Z,14Z)); PE(22:5(4Z,7Z,10Z,13Z,16Z)/20:4(8Z,11Z,14Z,17Z)); PE(22:5(4Z,7Z,10Z,13Z,16Z)/20:5(5Z,8Z,11Z,14Z,17Z)); PE(22:5(4Z,7Z,10Z,13Z,16Z)/22:0); PE(22:5(4Z,7Z,10Z,13Z,16Z)/22:1(13Z)); PE(22:5(4Z,7Z,10Z,13Z,16Z)/22:2(13Z,16Z)); PE(22:5(4Z,7Z,10Z,13Z,16Z)/22:4(7Z,10Z,13Z,16Z)); PE(22:5(4Z,7Z,10Z,13Z,16Z)/22:5(4Z,7Z,10Z,13Z,16Z)); PE(22:5(4Z,7Z,10Z,13Z,16Z)/22:5(7Z,10Z,13Z,16Z,19Z)); PE(22:5(4Z,7Z,10Z,13Z,16Z)/22:6(4Z,7Z,10Z,13Z,16Z,19Z)); PE(22:5(4Z,7Z,10Z,13Z,16Z)/24:0); PE(22:5(4Z,7Z,10Z,13Z,16Z)/24:1(15Z)); PE(22:5(4Z,7Z,10Z,13Z,16Z)/P-16:0); PE(22:5(4Z,7Z,10Z,13Z,16Z)/P-18:0); PE(22:5(4Z,7Z,10Z,13Z,16Z)/P-18:1(11Z)); PE(22:5(4Z,7Z,10Z,13Z,16Z)/P-18:1(9Z)); PE(22:5(7Z,10Z,13Z,16Z,19Z)/14:0); PE(22:5(7Z,10Z,13Z,16Z,19Z)/14:1(9Z)); PE(22:5(7Z,10Z,13Z,16Z,19Z)/15:0); PE(22:5(7Z,10Z,13Z,16Z,19Z)/16:0); PE(22:5(7Z,10Z,13Z,16Z,19Z)/16:1(9Z)); PE(22:5(7Z,10Z,13Z,16Z,19Z)/18:0); PE(22:5(7Z,10Z,13Z,16Z,19Z)/18:1(11Z)); PE(22:5(7Z,10Z,13Z,16Z,19Z)/18:1(9Z)); PE(22:5(7Z,10Z,13Z,16Z,19Z)/18:2(9Z,12Z)); PE(22:5(7Z,10Z,13Z,16Z,19Z)/18:3(6Z,9Z,12Z)); PE(22:5(7Z,10Z,13Z,16Z,19Z)/18:3(9Z,12Z,15Z)); PE(22:5(7Z,10Z,13Z,16Z,19Z)/18:4(6Z,9Z,12Z,15Z)); PE(22:5(7Z,10Z,13Z,16Z,19Z)/20:0); PE(22:5(7Z,10Z,13Z,16Z,19Z)/20:1(11Z)); PE(22:5(7Z,10Z,13Z,16Z,19Z)/20:2(11Z,14Z)); PE(22:5(7Z,10Z,13Z,16Z,19Z)/20:3(5Z,8Z,11Z)); PE(22:5(7Z,10Z,13Z,16Z,19Z)/20:3(8Z,11Z,14Z)); PE(22:5(7Z,10Z,13Z,16Z,19Z)/20:4(5Z,8Z,11Z,14Z)); PE(22:5(7Z,10Z,13Z,16Z,19Z)/20:4(8Z,11Z,14Z,17Z)); PE(22:5(7Z,10Z,13Z,16Z,19Z)/20:5(5Z,8Z,11Z,14Z,17Z)); PE(22:5(7Z,10Z,13Z,16Z,19Z)/22:0); PE(22:5(7Z,10Z,13Z,16Z,19Z)/22:1(13Z)); PE(22:5(7Z,10Z,13Z,16Z,19Z)/22:2(13Z,16Z)); PE(22:5(7Z,10Z,13Z,16Z,19Z)/22:4(7Z,10Z,13Z,16Z)); PE(22:5(7Z,10Z,13Z,16Z,19Z)/22:5(4Z,7Z,10Z,13Z,16Z)); PE(22:5(7Z,10Z,13Z,16Z,19Z)/22:5(7Z,10Z,13Z,16Z,19Z)); PE(22:5(7Z,10Z,13Z,16Z,19Z)/22:6(4Z,7Z,10Z,13Z,16Z,19Z)); PE(22:5(7Z,10Z,13Z,16Z,19Z)/24:0); PE(22:5(7Z,10Z,13Z,16Z,19Z)/24:1(15Z)); PE(22:5(7Z,10Z,13Z,16Z,19Z)/P-16:0); PE(22:5(7Z,10Z,13Z,16Z,19Z)/P-18:0); PE(22:5(7Z,10Z,13Z,16Z,19Z)/P-18:1(11Z)); PE(22:5(7Z,10Z,13Z,16Z,19Z)/P-18:1(9Z)); PE(22:6(4Z,7Z,10Z,13Z,16Z,19Z)/14:0); PE(22:6(4Z,7Z,10Z,13Z,16Z,19Z)/14:1(9Z)); PE(22:6(4Z,7Z,10Z,13Z,16Z,19Z)/15:0); PE(22:6(4Z,7Z,10Z,13Z,16Z,19Z)/16:0); PE(22:6(4Z,7Z,10Z,13Z,16Z,19Z)/16:1(9Z)); PE(22:6(4Z,7Z,10Z,13Z,16Z,19Z)/18:0); PE(22:6(4Z,7Z,10Z,13Z,16Z,19Z)/18:1(11Z)); PE(22:6(4Z,7Z,10Z,13Z,16Z,19Z)/18:1(9Z)); PE(22:6(4Z,7Z,10Z,13Z,16Z,19Z)/18:2(9Z,12Z)); PE(22:6(4Z,7Z,10Z,13Z,16Z,19Z)/18:3(6Z,9Z,12Z)); PE(22:6(4Z,7Z,10Z,13Z,16Z,19Z)/18:3(9Z,12Z,15Z)); PE(22:6(4Z,7Z,10Z,13Z,16Z,19Z)/18:4(6Z,9Z,12Z,15Z)); PE(22:6(4Z,7Z,10Z,13Z,16Z,19Z)/20:0); PE(22:6(4Z,7Z,10Z,13Z,16Z,19Z)/20:1(11Z)); PE(22:6(4Z,7Z,10Z,13Z,16Z,19Z)/20:2(11Z,14Z)); PE(22:6(4Z,7Z,10Z,13Z,16Z,19Z)/20:3(5Z,8Z,11Z)); PE(22:6(4Z,7Z,10Z,13Z,16Z,19Z)/20:3(8Z,11Z,14Z)); PE(22:6(4Z,7Z,10Z,13Z,16Z,19Z)/20:4(5Z,8Z,11Z,14Z)); PE(22:6(4Z,7Z,10Z,13Z,16Z,19Z)/20:4(8Z,11Z,14Z,17Z)); PE(22:6(4Z,7Z,10Z,13Z,16Z,19Z)/20:5(5Z,8Z,11Z,14Z,17Z)); PE(22:6(4Z,7Z,10Z,13Z,16Z,19Z)/22:0); PE(22:6(4Z,7Z,10Z,13Z,16Z,19Z)/22:1(13Z)); PE(22:6(4Z,7Z,10Z,13Z,16Z,19Z)/22:2(13Z,16Z)); PE(22:6(4Z,7Z,10Z,13Z,16Z,19Z)/22:4(7Z,10Z,13Z,16Z)); PE(22:6(4Z,7Z,10Z,13Z,16Z,19Z)/22:5(4Z,7Z,10Z,13Z,16Z)); PE(22:6(4Z,7Z,10Z,13Z,16Z,19Z)/22:5(7Z,10Z,13Z,16Z,19Z)); PE(22:6(4Z,7Z,10Z,13Z,16Z,19Z)/22:6(4Z,7Z,10Z,13Z,16Z,19Z)); PE(22:6(4Z,7Z,10Z,13Z,16Z,19Z)/24:0); PE(22:6(4Z,7Z,10Z,13Z,16Z,19Z)/24:1(15Z)); PE(22:6(4Z,7Z,10Z,13Z,16Z,19Z)/P-16:0); PE(22:6(4Z,7Z,10Z,13Z,16Z,19Z)/P-18:0); PE(22:6(4Z,7Z,10Z,13Z,16Z,19Z)/P-18:1(11Z)); PE(22:6(4Z,7Z,10Z,13Z,16Z,19Z)/P-18:1(9Z)); PE(24:0/14:0); PE(24:0/14:1(9Z)); PE(24:0/15:0); PE(24:0/16:0); PE(24:0/16:1(9Z)); PE(24:0/18:0); PE(24:0/18:1(11Z)); PE(24:0/18:1(9Z)); PE(24:0/18:2(9Z,12Z)); PE(24:0/18:3(6Z,9Z,12Z)); PE(24:0/18:3(9Z,12Z,15Z)); PE(24:0/18:4(6Z,9Z,12Z,15Z)); PE(24:0/20:0); PE(24:0/20:1(11Z)); PE(24:0/20:2(11Z,14Z)); PE(24:0/20:3(5Z,8Z,11Z)); PE(24:0/20:3(8Z,11Z,14Z)); PE(24:0/20:4(5Z,8Z,11Z,14Z)); PE(24:0/20:4(8Z,11Z,14Z,17Z)); PE(24:0/20:5(5Z,8Z,11Z,14Z,17Z)); PE(24:0/22:0); PE(24:0/22:1(13Z)); PE(24:0/22:2(13Z,16Z)); PE(24:0/22:4(7Z,10Z,13Z,16Z)); PE(24:0/22:5(4Z,7Z,10Z,13Z,16Z)); PE(24:0/22:5(7Z,10Z,13Z,16Z,19Z)); PE(24:0/22:6(4Z,7Z,10Z,13Z,16Z,19Z)); PE(24:0/24:0); PE(24:0/24:1(15Z)); PE(24:0/P-16:0); PE(24:0/P-18:0); PE(24:0/P-18:1(11Z)); PE(24:0/P-18:1(9Z)); PE(24:1(15Z)/14:0); PE(24:1(15Z)/14:1(9Z)); PE(24:1(15Z)/15:0); PE(24:1(15Z)/16:0); PE(24:1(15Z)/16:1(9Z)); PE(24:1(15Z)/18:0); PE(24:1(15Z)/18:1(11Z)); PE(24:1(15Z)/18:1(9Z)); PE(24:1(15Z)/18:2(9Z,12Z)); PE(24:1(15Z)/18:3(6Z,9Z,12Z)); PE(24:1(15Z)/18:3(9Z,12Z,15Z)); PE(24:1(15Z)/18:4(6Z,9Z,12Z,15Z)); PE(24:1(15Z)/20:0); PE(24:1(15Z)/20:1(11Z)); PE(24:1(15Z)/20:2(11Z,14Z)); PE(24:1(15Z)/20:3(5Z,8Z,11Z)); PE(24:1(15Z)/20:3(8Z,11Z,14Z)); PE(24:1(15Z)/20:4(5Z,8Z,11Z,14Z)); PE(24:1(15Z)/20:4(8Z,11Z,14Z,17Z)); PE(24:1(15Z)/20:5(5Z,8Z,11Z,14Z,17Z)); PE(24:1(15Z)/22:0); PE(24:1(15Z)/22:1(13Z)); PE(24:1(15Z)/22:2(13Z,16Z)); PE(24:1(15Z)/22:4(7Z,10Z,13Z,16Z)); PE(24:1(15Z)/22:5(4Z,7Z,10Z,13Z,16Z)); PE(24:1(15Z)/22:5(7Z,10Z,13Z,16Z,19Z)); PE(24:1(15Z)/22:6(4Z,7Z,10Z,13Z,16Z,19Z)); PE(24:1(15Z)/24:0); PE(24:1(15Z)/24:1(15Z)); PE(24:1(15Z)/P-16:0); PE(24:1(15Z)/P-18:0); PE(24:1(15Z)/P-18:1(11Z)); PE(24:1(15Z)/P-18:1(9Z)); PA(16:0/16:0); PA(16:0/18:1(11Z)); PA(16:0/18:1(9Z)); PA(16:0/18:2(9Z,12Z)); PA(18:0/18:2(9Z,12Z)); PA(18:1(11Z)/18:1(11Z)); PA(18:1(11Z)/18:1(9Z)); PA(18:1(9Z)/18:1(11Z)); PA(18:1(9Z)/18:1(9Z)); PC(20:3(8Z,11Z,14Z)/20:1(11Z)); PC(22:1(13Z)/18:1(11Z)); PC(P-16:0/14:0); PC(P-16:0/14:1(9Z)); PC(P-16:0/15:0); PC(P-16:0/16:0); PC(P-16:0/16:1(9Z)); PC(P-16:0/18:0); PC(P-16:0/18:1(11Z)); PC(P-16:0/18:1(9Z)); PC(P-16:0/18:2(9Z,12Z)); PC(P-16:0/18:3(6Z,9Z,12Z)); PC(P-16:0/18:3(9Z,12Z,15Z)); PC(P-16:0/18:4(6Z,9Z,12Z,15Z)); PC(P-16:0/20:0); PC(P-16:0/20:1(11Z)); PC(P-16:0/20:2(11Z,14Z)); PC(P-16:0/20:3(5Z,8Z,11Z)); PC(P-16:0/20:3(8Z,11Z,14Z)); PC(P-16:0/20:4(5Z,8Z,11Z,14Z))

Protein: Probable phospholipid-transporting ATPase VA (gene ATP10A, UniProt O60312, HMDBP01169, locus 15q11.2); also called ATPase class V type 10A, Aminophospholipid translocase VA (part 3 of 22)